A KEGG organism pathway
Organism: Escherichia coli O18:K1:H7 IHE3034 (ExPEC) (Prokaryotes > Bacteria > Enterobacteria > Escherichia)
Derived from the reference map by orthology, which does not show that the pathway is active here.

Reaction sequence 1
1. D-Fructose 6-phosphate => D-Glucosamine 6-phosphate. L-Glutamine + D-Fructose 6-phosphate <=> L-Glutamate + D-Glucosamine 6-phosphate (R00768, EC 2.6.1.16). Catalysed by glutamine---fructose-6-phosphate transaminase (isomerizing): glmS (ECOK1_4178).
2. D-Glucosamine 6-phosphate => alpha-D-Glucosamine 1-phosphate. alpha-D-Glucosamine 1-phosphate <=> D-Glucosamine 6-phosphate (R02060, EC 5.4.2.10). Catalysed by phosphoglucosamine mutase: glmM (ECOK1_3597).
3. alpha-D-Glucosamine 1-phosphate => N-Acetyl-alpha-D-glucosamine 1-phosphate. Acetyl-CoA + alpha-D-Glucosamine 1-phosphate <=> CoA + N-Acetyl-alpha-D-glucosamine 1-phosphate (R05332, EC 2.3.1.157). Catalysed by bifunctional UDP-N-acetylglucosamine pyrophosphorylase / glucosamine-1-phosphate N-acetyltransferase: glmU (ECOK1_4179).
4. N-Acetyl-alpha-D-glucosamine 1-phosphate => UDP-N-acetyl-alpha-D-glucosamine. UTP + N-Acetyl-alpha-D-glucosamine 1-phosphate <=> Diphosphate + UDP-N-acetyl-alpha-D-glucosamine (R00416, EC 2.7.7.23). Catalysed by bifunctional UDP-N-acetylglucosamine pyrophosphorylase / glucosamine-1-phosphate N-acetyltransferase: glmU.
5. UDP-N-acetyl-alpha-D-glucosamine => UDP-N-acetyl-3-(1-carboxyvinyl)-D-glucosamine. Phosphoenolpyruvate + UDP-N-acetyl-alpha-D-glucosamine <=> UDP-N-acetyl-3-(1-carboxyvinyl)-D-glucosamine + Orthophosphate (R00660, EC 2.5.1.7). Catalysed by UDP-N-acetylglucosamine 1-carboxyvinyltransferase: murA (ECOK1_3610).
6. UDP-N-acetyl-3-(1-carboxyvinyl)-D-glucosamine => UDP-N-acetylmuramate. UDP-N-acetylmuramate + NAD+ <=> UDP-N-acetyl-3-(1-carboxyvinyl)-D-glucosamine + NADH + H+ (R03191, EC 1.3.1.98). Catalysed by UDP-N-acetylmuramate dehydrogenase: murB (ECOK1_4448). Alternatively: UDP-N-acetylmuramate + NADP+ <=> UDP-N-acetyl-3-(1-carboxyvinyl)-D-glucosamine + NADPH + H+ (R03192, EC 1.3.1.98). Catalysed by UDP-N-acetylmuramate dehydrogenase: murB.

Reaction sequence 2
1. Sedoheptulose 7-phosphate <=> D-glycero-beta-D-manno-Heptose 7-phosphate (R05645, EC 5.3.1.28). Catalysed by D-sedoheptulose 7-phosphate isomerase: gmhA (ECOK1_0245).
2. D-glycero-beta-D-manno-Heptose 7-phosphate => D-glycero-beta-D-manno-Heptose 1,7-bisphosphate. ATP + D-glycero-beta-D-manno-Heptose 7-phosphate <=> ADP + D-glycero-beta-D-manno-Heptose 1,7-bisphosphate (R05646, EC 2.7.1.167). Catalysed by D-beta-D-heptose 7-phosphate kinase / D-beta-D-heptose 1-phosphate adenosyltransferase: hldE (ECOK1_3482).
3. D-glycero-beta-D-manno-Heptose 1,7-bisphosphate => D-glycero-beta-D-manno-Heptose 1-phosphate. D-glycero-beta-D-manno-Heptose 1,7-bisphosphate + H2O <=> D-glycero-beta-D-manno-Heptose 1-phosphate + Orthophosphate (R05647, EC 3.1.3.82). Catalysed by D-glycero-D-manno-heptose 1,7-bisphosphate phosphatase: ECOK1_0202.
4. D-glycero-beta-D-manno-Heptose 1-phosphate => ADP-D-glycero-beta-D-manno-heptose. ATP + D-glycero-beta-D-manno-Heptose 1-phosphate <=> Diphosphate + ADP-D-glycero-beta-D-manno-heptose (R05644, EC 2.7.7.70). Catalysed by D-beta-D-heptose 7-phosphate kinase / D-beta-D-heptose 1-phosphate adenosyltransferase: hldE.
5. ADP-D-glycero-beta-D-manno-heptose <=> ADP-L-glycero-beta-D-manno-heptose (R05176, EC 5.1.3.20). Catalysed by ADP-L-glycero-D-manno-heptose 6-epimerase: rfaD (ECOK1_4062).

Reaction sequence 3
1. D-Ribulose 5-phosphate => D-Arabinose 5-phosphate. D-Arabinose 5-phosphate <=> D-Ribulose 5-phosphate (R01530, EC 5.3.1.13). Catalysed by arabinose-5-phosphate isomerase: ECOK1_3216, ECOK1_3359, kdsD (ECOK1_3618).
2. D-Arabinose 5-phosphate => 3-Deoxy-D-manno-octulosonate 8-phosphate. 3-Deoxy-D-manno-octulosonate 8-phosphate + Orthophosphate <=> Phosphoenolpyruvate + D-Arabinose 5-phosphate + H2O (R03254, EC 2.5.1.55). Catalysed by 2-dehydro-3-deoxyphosphooctonate aldolase (KDO 8-P synthase): kdsA (ECOK1_1368).
3. 3-Deoxy-D-manno-octulosonate 8-phosphate => 3-Deoxy-D-manno-octulosonate. 3-Deoxy-D-manno-octulosonate 8-phosphate + H2O <=> 3-Deoxy-D-manno-octulosonate + Orthophosphate (R03350, EC 3.1.3.45). Catalysed by 3-deoxy-D-manno-octulosonate 8-phosphate phosphatase (KDO 8-P phosphatase): kdsC (ECOK1_3619).
4. 3-Deoxy-D-manno-octulosonate => CMP-3-deoxy-D-manno-octulosonate. CTP + 3-Deoxy-D-manno-octulosonate <=> Diphosphate + CMP-3-deoxy-D-manno-octulosonate (R03351, EC 2.7.7.38). Catalysed by 3-deoxy-manno-octulosonate cytidylyltransferase (CMP-KDO synthetase): kdsB (ECOK1_0985), kdsB (ECOK1_3362).

Reaction sequence 4
1. UDP-glucose => UDP-glucuronate. UDP-glucose + H2O + 2 NAD+ <=> UDP-glucuronate + 2 NADH + 2 H+ (R00286, EC 1.1.1.22). Catalysed by UDPglucose 6-dehydrogenase: ugd (ECOK1_2258).
2. UDP-glucuronate => UDP-L-Ara4O. UDP-glucuronate + NAD+ <=> UDP-L-Ara4O + CO2 + NADH + H+ (R07658, EC 1.1.1.305). Catalysed by UDP-4-amino-4-deoxy-L-arabinose formyltransferase / UDP-glucuronic acid dehydrogenase (UDP-4-keto-hexauronic acid decarboxylating): arnA (ECOK1_2491).
3. UDP-L-Ara4O => UDP-L-Ara4N. UDP-L-Ara4O + L-Glutamate <=> UDP-L-Ara4N + 2-Oxoglutarate (R07659, EC 2.6.1.87). Catalysed by UDP-4-amino-4-deoxy-L-arabinose-oxoglutarate aminotransferase: arnB (ECOK1_2489).
4. UDP-L-Ara4N => UDP-L-Ara4FN. 10-Formyltetrahydrofolate + UDP-L-Ara4N <=> Tetrahydrofolate + UDP-L-Ara4FN (R07660, EC 2.1.2.13). Catalysed by UDP-4-amino-4-deoxy-L-arabinose formyltransferase / UDP-glucuronic acid dehydrogenase (UDP-4-keto-hexauronic acid decarboxylating): arnA.
5. UDP-L-Ara4FN => Undecaprenyl phosphate alpha-L-Ara4FN. UDP-L-Ara4FN + di-trans,poly-cis-Undecaprenyl phosphate <=> Undecaprenyl phosphate alpha-L-Ara4FN + UDP (R07661, EC 2.4.2.53). Catalysed by undecaprenyl-phosphate 4-deoxy-4-formamido-L-arabinose transferase: arnC (ECOK1_2490).
6. Undecaprenyl phosphate alpha-L-Ara4FN => Undecaprenyl phosphate alpha-L-Ara4N. Undecaprenyl phosphate alpha-L-Ara4FN + H2O <=> Undecaprenyl phosphate alpha-L-Ara4N + Formate (R07662, EC 3.5.1.-). Catalysed by undecaprenyl phosphate-alpha-L-ara4FN deformylase: ECOK1_2492.

Reaction sequence 5
1. D-Glucose 1-phosphate => dTDP-glucose. dTTP + D-Glucose 1-phosphate <=> Diphosphate + dTDP-glucose (R02328, EC 2.7.7.24). Catalysed by glucose-1-phosphate thymidylyltransferase: rfbA (ECOK1_2267), rfbA (ECOK1_4235).
2. dTDP-glucose => dTDP-4-oxo-6-deoxy-D-glucose. dTDP-glucose <=> dTDP-4-oxo-6-deoxy-D-glucose + H2O (R06513, EC 4.2.1.46). Catalysed by dTDP-glucose 4,6-dehydratase: rfbB (ECOK1_2269), rfbB (ECOK1_4234).
3. dTDP-4-oxo-6-deoxy-D-glucose <=> dTDP-4-dehydro-beta-L-rhamnose (R06514, EC 5.1.3.13). Catalysed by dTDP-4-dehydrorhamnose 3,5-epimerase: rfbC (ECOK1_2266).
4. dTDP-4-dehydro-beta-L-rhamnose => dTDP-L-rhamnose. dTDP-L-rhamnose + NADP+ <=> dTDP-4-dehydro-beta-L-rhamnose + NADPH + H+ (R02777, EC 1.1.1.133). Catalysed by dTDP-4-dehydrorhamnose reductase: rfbD (ECOK1_2268).

Reaction sequence 6
1. D-Glucose 1-phosphate => dTDP-glucose. Reaction R02328 (rfbA), as in step 1 of reaction sequence 5.
2. dTDP-glucose => dTDP-4-oxo-6-deoxy-D-glucose. Reaction R06513 (rfbB), as in step 2 of reaction sequence 5.
3. dTDP-4-oxo-6-deoxy-D-glucose => dTDP-4-amino-4,6-dideoxy-D-galactose. dTDP-4-amino-4,6-dideoxy-D-galactose + 2-Oxoglutarate <=> dTDP-4-oxo-6-deoxy-D-glucose + L-Glutamate (R04438, EC 2.6.1.59). Catalysed by dTDP-4-amino-4,6-dideoxygalactose transaminase: wecE (ECOK1_4237).
4. dTDP-4-amino-4,6-dideoxy-D-galactose => dTDP-4-acetamido-4,6-dideoxy-alpha-D-galactose. Acetyl-CoA + dTDP-4-amino-4,6-dideoxy-D-galactose <=> CoA + dTDP-4-acetamido-4,6-dideoxy-alpha-D-galactose (R10142, EC 2.3.1.210). Catalysed by dTDP-4-amino-4,6-dideoxy-D-galactose acyltransferase: wecD (ECOK1_4236).

Reaction sequence 7
1. alpha-D-Glucose => alpha-D-Glucose 6-phosphate. ATP + alpha-D-Glucose <=> ADP + alpha-D-Glucose 6-phosphate (R01786, EC 2.7.1.2). Catalysed by glucokinase: glk (ECOK1_2704).
2. alpha-D-Glucose 6-phosphate => D-Glucose 1-phosphate. D-Glucose 1-phosphate <=> alpha-D-Glucose 6-phosphate (R00959, EC 5.4.2.2). Catalysed by phosphoglucomutase: pgm (ECOK1_0699).
3. D-Glucose 1-phosphate => UDP-glucose. UTP + D-Glucose 1-phosphate <=> Diphosphate + UDP-glucose (R00289, EC 2.7.7.9). Catalysed by UTP--glucose-1-phosphate uridylyltransferase: galU (ECOK1_1390), galF (ECOK1_2270).

Reaction sequence 8
1. UDP-N-acetyl-alpha-D-glucosamine => N-Acetyl-D-mannosamine. UDP-N-acetyl-alpha-D-glucosamine + H2O <=> N-Acetyl-D-mannosamine + UDP (R00414, EC 3.2.1.183). Catalysed by UDP-N-acetylglucosamine 2-epimerase (hydrolysing): neuC (ECOK1_3367).
2. N-Acetyl-D-mannosamine => N-Acetylneuraminate. N-Acetylneuraminate + Orthophosphate <=> N-Acetyl-D-mannosamine + Phosphoenolpyruvate + H2O (R01804, EC 2.5.1.56). Catalysed by N-acetylneuraminate synthase: neuB (ECOK1_3369).
3. N-Acetylneuraminate <=> CMP-N-acetylneuraminate. CTP + N-Acetylneuraminate <=> Diphosphate + CMP-N-acetylneuraminate (R01117, EC 2.7.7.43). Catalysed by N-acylneuraminate cytidylyltransferase: neuA (ECOK1_3368).

Reaction sequence 9
1. D-Fructose 6-phosphate <=> D-Mannose 6-phosphate. D-Mannose 6-phosphate <=> D-Fructose 6-phosphate (R00772, EC 5.3.1.8). Catalysed by mannose-6-phosphate isomerase: manA (ECOK1_1731).
2. D-Mannose 6-phosphate <=> D-Mannose 1-phosphate (R01818, EC 5.4.2.8). Catalysed by phosphomannomutase: cpsG (ECOK1_2276).
3. D-Mannose 1-phosphate => GDP-mannose. GTP + D-Mannose 1-phosphate <=> Diphosphate + GDP-mannose (R00885, EC 2.7.7.13). Catalysed by mannose-1-phosphate guanylyltransferase: cpsB (ECOK1_2277).

Reaction sequence 10
1. alpha-D-Galactose => alpha-D-Galactose 1-phosphate. ATP + alpha-D-Galactose <=> ADP + alpha-D-Galactose 1-phosphate (R01092, EC 2.7.1.6). Catalysed by galactokinase: galK (ECOK1_0757).
2. alpha-D-Galactose 1-phosphate => UDP-alpha-D-galactose. UDP-glucose + alpha-D-Galactose 1-phosphate <=> D-Glucose 1-phosphate + UDP-alpha-D-galactose (R00955, EC 2.7.7.12). Catalysed by UDPglucose--hexose-1-phosphate uridylyltransferase: galT (ECOK1_0758).

Reaction sequence 11
1. GDP-mannose => GDP-4-dehydro-6-deoxy-D-mannose. GDP-mannose <=> GDP-4-dehydro-6-deoxy-D-mannose + H2O (R00888, EC 4.2.1.47). Catalysed by GDPmannose 4,6-dehydratase: gmd (ECOK1_2281).
2. GDP-4-dehydro-6-deoxy-D-mannose => GDP-L-fucose. GDP-L-fucose + NADP+ <=> GDP-4-dehydro-6-deoxy-D-mannose + NADPH + H+ (R05692, EC 1.1.1.271). Catalysed by GDP-L-fucose synthase: fcl (ECOK1_2280).

Reaction sequence 12
1. UDP-N-acetyl-alpha-D-glucosamine <=> UDP-N-acetyl-D-mannosamine (R00420, EC 5.1.3.14). Catalysed by UDP-N-acetylglucosamine 2-epimerase (non-hydrolysing): ECOK1_4232.
2. UDP-N-acetyl-D-mannosamine => UDP-N-acetyl-D-mannosaminouronate. UDP-N-acetyl-D-mannosamine + 2 NAD+ + H2O <=> UDP-N-acetyl-D-mannosaminouronate + 2 NADH + 2 H+ (R03317, EC 1.1.1.336). Catalysed by UDP-N-acetyl-D-mannosaminuronic acid dehydrogenase: wecC (ECOK1_4233).

Reaction sequence 13 (genes listed for only part of it)
1. Sedoheptulose 7-phosphate <=> D-glycero-alpha-D-manno-Heptose 7-phosphate (R09769, EC 5.3.1.28). Catalysed by D-sedoheptulose 7-phosphate isomerase: gmhA.
2. D-glycero-alpha-D-manno-Heptose 7-phosphate => D-glycero-alpha-D-manno-Heptose 1,7-bisphosphate. Reaction R09770. No gene is listed for this step.
3. D-glycero-alpha-D-manno-Heptose 1,7-bisphosphate => D-glycero-alpha-D-manno-Heptose 1-phosphate. D-glycero-alpha-D-manno-Heptose 1,7-bisphosphate + H2O <=> D-glycero-alpha-D-manno-Heptose 1-phosphate + Orthophosphate (R09771, EC 3.1.3.83). Catalysed by D-glycero-D-manno-heptose 1,7-bisphosphate phosphatase: ECOK1_0202.
4. D-glycero-alpha-D-manno-Heptose 1-phosphate => GDP-D-glycero-alpha-D-manno-heptose. Reaction R09772. No gene is listed for this step.

Further reactions
* N-Acetyl-D-mannosamine 6-phosphate => N-Acetylneuraminate 9-phosphate. N-Acetylneuraminate 9-phosphate + Orthophosphate <=> N-Acetyl-D-mannosamine 6-phosphate + Phosphoenolpyruvate + H2O (R04435, EC 2.5.1.56). Catalysed by N-acetylneuraminate synthase: neuB.
* 1,6-Anhydro-N-acetyl-beta-muramate => N-Acetylmuramic acid 6-phosphate. ATP + 1,6-Anhydro-N-acetyl-beta-muramate + H2O <=> ADP + N-Acetylmuramic acid 6-phosphate (R12755, EC 2.7.1.170). Catalysed by anhydro-N-acetylmuramic acid kinase: ECOK1_1758.
* N-Acetyl-D-glucosamine => N-Acetyl-D-glucosamine 6-phosphate. ATP + N-Acetyl-D-glucosamine <=> ADP + N-Acetyl-D-glucosamine 6-phosphate (R01201, EC 2.7.1.59). Catalysed by N-acetylglucosamine kinase: nagK (ECOK1_1227).
* UDP-glucose <=> UDP-alpha-D-galactose (R00291, EC 5.1.3.2). Catalysed by UDP-glucose 4-epimerase: galE (ECOK1_0759).
* D-Glucose 1-phosphate => ADP-glucose. ATP + D-Glucose 1-phosphate <=> Diphosphate + ADP-glucose (R00948, EC 2.7.7.27). Catalysed by glucose-1-phosphate adenylyltransferase: glgC (ECOK1_3855).
* alpha-D-Glucose 6-phosphate <=> D-Fructose 6-phosphate (R13199, EC 5.3.1.9). Catalysed by glucose-6-phosphate isomerase: pgi (ECOK1_4510).
* D-Fructose => D-Fructose 6-phosphate. ATP + D-Fructose <=> ADP + D-Fructose 6-phosphate (R00760, EC 2.7.1.4). Catalysed by fructokinase: mak (ECOK1_0374), ECOK1_4099.

The pathway described above: Biosynthesis of nucleotide sugars - Escherichia coli O18:K1:H7 IHE3034 (ExPEC)
KEGG pathway eih01250
Class: Pathway map

Modules complete in this genome
* CMP-KDO biosynthesis, ribulose-5P => CMP-KDO (M00063)
* ADP-LDmanHep biosynthesis, sedoheptulose-7P => ADP-LDmanHep (M00064)
* UDP-Glc biosynthesis, Glc => UDP-Glc (M00549)
* Und-P-alpha-L-Ara4N biosynthesis, UDP-Glc => UDP-L-Ara4FN => Und-P-alpha-L-Ara4N (M00761)
* UDP-Gal biosynthesis, Gal => UDP-Gal (M00554)
* dTDP-L-Rha biosynthesis, Glc-1P => dTDP-L-Rha (M00793)
* CMP-Neu5Ac biosynthesis, bacteria, UDP-GlcNAc => CMP-Neu5Ac (M00922)
* UDP-GlcNAc biosynthesis, prokaryotes, Fru-6P => UDP-GlcNAc (M00909)
* UDP-MurNAc biosynthesis, Fru-6P => UDP-MurNAc (M00995)
* GDP-L-Fuc biosynthesis, GDP-Man => GDP-L-Fuc (M01016)
* UDP-ManNAcA biosynthesis, UDP-GlcNAc => UDP-ManNAcA (M01014)
* dTDP-D-Fuc4NAc biosynthesis, Glc-1P => dTDP-D-Fuc4NAc (M01025)
* GDP-Man biosynthesis, Fru-6P => GDP-Man (M01000)
